PlantCoreMetabolism v1.3.0 (cropsinsilico/tissue-specific-FBA-models): adenosinenucleotidesless thanigreater thandenovoless than/igreater thanbiosynthesis
Organism: an organism or community that the file does not name
7 reactions and 28 genes.

1. ADENYL-KIN-RXN:Adenylate kinase (ADENYL_KIN_RXN_c), EC 2.7.4.3
   0.65 H+ + 0.65 ATP + 0.35 aATP + AMP <=> aADP + ADP  (cytoplasm)
   Genes: Glyma.16G059400 or Glyma.16G158000 or Glyma.09G096800 or Glyma.19G177500 or Glyma.20G203300 or Glyma.05G046300 or Glyma.15G203100 or Glyma.02G164900 or Glyma.06G171800 or Glyma.03G176800 or Glyma.13G136000 or Glyma.16G135800 or Glyma.17G128300 or Glyma.10G048200 or Glyma.01G111700 or Glyma.05G046100 or Glyma.19G088000 or Glyma.09G234300 or Glyma.02G076000 or Glyma.10G187200

2. ADENYL-KIN-RXN:Adenylate kinase (ADENYL_KIN_RXN_p), EC 2.7.4.3
   0.3 H+ + 0.1 aATP + 0.9 ATP + AMP <=> 0.4 aADP + 1.6 ADP  (plastid)
   Genes: Glyma.16G059400 or Glyma.16G158000 or Glyma.09G096800 or Glyma.19G177500 or Glyma.20G203300 or Glyma.05G046300 or Glyma.15G203100 or Glyma.02G164900 or Glyma.06G171800 or Glyma.03G176800 or Glyma.13G136000 or Glyma.16G135800 or Glyma.17G128300 or Glyma.10G048200 or Glyma.01G111700 or Glyma.05G046100 or Glyma.19G088000 or Glyma.09G234300 or Glyma.02G076000 or Glyma.10G187200

3. ADPREDUCT-RXN:NIL (ADPREDUCT_RXN_p), EC 1.17.4.1
   Reduced thioredoxin + 0.2 aADP + 0.8 ADP + 0.01 H+ => 0.21 dADP + Oxidized thioredoxin + H2O + 0.79 dADP  (plastid)

4. DADPKIN-RXN:NIL (DADPKIN_RXN_p), EC 2.7.4.6
   0.21 dADP + 0.1 H+ + 0.9 ATP + 0.1 aATP + 0.79 dADP => 0.2 aADP + 0.8 ADP + 0.79 dATP + 0.21 dATP  (plastid)
   Genes: Glyma.07G115900 or Glyma.03G109500

5. ADENYL-KIN-RXN:Adenylate kinase (ADENYL_KIN_RXN_m), EC 2.7.4.3
   0.9 ATP + AMP + 0.1 aATP + 0.3 H+ <=> 1.6 ADP + 0.4 aADP  (mitochondrion)
   Genes: Glyma.16G059400 or Glyma.16G158000 or Glyma.09G096800 or Glyma.19G177500 or Glyma.20G203300 or Glyma.05G046300 or Glyma.15G203100 or Glyma.02G164900 or Glyma.06G171800 or Glyma.03G176800 or Glyma.13G136000 or Glyma.16G135800 or Glyma.17G128300 or Glyma.10G048200 or Glyma.01G111700 or Glyma.05G046100 or Glyma.19G088000 or Glyma.09G234300 or Glyma.02G076000 or Glyma.10G187200

6. ADENYLOSUCCINATE-SYNTHASE-RXN:adenylosuccinate synthetase (ADENYLOSUCCINATE_SYNTHASE_RXN_p), EC 6.3.4.4
   L-ASPARTATE + 0.1 aGTP + IMP + 0.9 GTP => Pi + 1.3 H+ + 0.8 aGDP + 0.2 GDP + Adenylosuccinate  (plastid)
   Genes: Glyma.03G139200 or Glyma.18G123900 or Glyma.19G142400

7. AMPSYN-RXN:Adenylosuccinate lyase (AMPSYN_RXN_p), EC 4.3.2.2
   Adenylosuccinate => Fumarate + AMP  (plastid)
   Genes: Glyma.14G062500 or Glyma.10G247800 or Glyma.02G254000

Genes: Glyma.14G062500, Glyma.10G247800, Glyma.02G254000, Glyma.07G115900, Glyma.03G109500, Glyma.16G059400, Glyma.16G158000, Glyma.09G096800, Glyma.19G177500, Glyma.20G203300, Glyma.05G046300, Glyma.15G203100, Glyma.02G164900, Glyma.06G171800, Glyma.03G176800, Glyma.13G136000, Glyma.16G135800, Glyma.17G128300, Glyma.10G048200, Glyma.01G111700, Glyma.05G046100, Glyma.19G088000, Glyma.09G234300, Glyma.02G076000, Glyma.10G187200, Glyma.03G139200, Glyma.18G123900, Glyma.19G142400